(S)-lactate fermentation to propanoate, acetate and hydrogen in an organism or community that the file does not name
Subsystem of 4_gapfilling_aucome (AuReMe/MeneVal), a genome-scale metabolic model of an organism or community that the file does not name. It holds 8 reactions and 29 genes.

- ATP + acetate ⇌ ADP + acetyl phosphate in the cytosol. Acetate kinase, encoded by (c4530) or (c2838).
- phosphate + acetyl-CoA ⇌ coenzyme A + acetyl phosphate in the cytosol. Phosphate acetyltransferase, encoded by (c2983) or (c2840) or (c2988).
- H+ + formate → H2 + CO2 in the cytosol. Formate hydrogenlyase, encoded by (c3284) or (c3280) or (c3283) or (c3281) or (c3279) or (c3282).
- (S)-malate ⇌ H2O + fumarate in the cytosol. Fumarate hydratase class II, encoded by (c2003) or (c2004) or (c5127).
- a menaquinol + fumarate ⇌ a menaquinone + succinate in the cytosol. Fumarate reductase 13 kDa hydrophobic protein, encoded by (c5241) or (c5239) or (c5240) or (c5242).
- (S)-malate + NAD+ ⇌ oxaloacetate + NADH + H+ in the cytosol. NAD-dependent malic enzyme, encoded by (c2751) or (c0885) or (c4396) or (c1912) or (c3991).
- (R)-methylmalonyl-CoA ⇌ succinyl-CoA in the cytosol. (R)-2-Methyl-3-oxopropanoyl-CoA CoA-carbonylmutase, encoded by c3498.
- formate + acetyl-CoA ⇌ pyruvate + coenzyme A in the cytosol. Putative conserved protein, encoded by (c3103) or (c0908) or (c3872) or (c4537) or (c4537 and c4910) or (c4910).